One subsystem of Lreu_LTH5448 (Lactobacillus_reuteri_MM41A_GEM), a genome-scale metabolic model of Limosilactobacillus reuteri: 19 reactions and 24 genes.
The model file names no subsystems; reactions are grouped by the subsystem or pathway that their identifiers have in BiGG, VMH, KEGG or MetaCyc, so a group may be only a fragment of its pathway.

- L-Alanine + ATP + TRNA(Ala) → L-Alanyl-tRNA(Ala) + AMP + H+ + Diphosphate in the cytosol. Alanyl tRNA synthetase (EC 6.1.1.7), encoded by HN00_RS03125.
- L-Arginine + ATP + TRNA(Arg) → AMP + L-Arginyl-tRNA(Arg) + H+ + Diphosphate in the cytosol. Arginyl tRNA synthetase (EC 6.1.1.19), encoded by HN00_RS06500.
- L-Asparagine + ATP + TRNA Asn C10H17O10PR2 → AMP + L-Asparaginyl-tRNA(Asn) + H+ + Diphosphate in the cytosol. Asparaginyl tRNA synthetase (EC 6.1.1.22), encoded by HN00_RS04550 or lp_0956_missing.
- L-Aspartate + ATP + TRNA(Asp) → AMP + L-Aspartyl-tRNA(Asp) + H+ + Diphosphate in the cytosol. Aspartyl tRNA synthetase (EC 6.1.1.12, 6.1.1.23), encoded by HN00_RS08910.
- ATP + L-Cysteine + TRNA(Cys) → AMP + L-Cysteinyl-tRNA(Cys) + H+ + Diphosphate in the cytosol. Cysteinyl tRNA synthetase (EC 6.1.1.15, 6.1.1.16), encoded by HN00_RS00765.
- ATP + Glycine + TRNA(Gly) → AMP + Glycyl-tRNA(Gly) + H+ + Diphosphate in the cytosol. Glycyl tRNA synthetase (EC 6.1.1.14), encoded by HN00_RS08830 and HN00_RS08835.
- ATP + L-Histidine + TRNA(His) → AMP + H+ + L-Histidyl-tRNA(His) + Diphosphate in the cytosol. Histidyl tRNA synthetase (EC 6.1.1.21), encoded by lp_2561_missing or HN00_RS04145.
- ATP + L-Isoleucine + TRNA(Ile) → AMP + H+ + L-Isoleucyl-tRNA(Ile) + Diphosphate in the cytosol. Isoleucyl tRNA synthetase (EC 6.1.1.5), encoded by HN00_RS03800.
- ATP + L-Leucine + TRNA(Leu) → AMP + H+ + L-Leucyl-tRNA(Leu) + Diphosphate in the cytosol. Leucyl tRNA synthetase (EC 6.1.1.4), encoded by HN00_RS06645.
- ATP + L-Lysine + TRNA(Lys) → AMP + H+ + L-Lysine-tRNA (Lys) + Diphosphate in the cytosol. Lysyl tRNA synthetase (EC 6.1.1.6), encoded by HN00_RS00410.
- ATP + L-Methionine + TRNA(Met) → AMP + H+ + L-Methionyl-tRNA (Met) + Diphosphate in the cytosol. Methionyl tRNA synthetase (EC 6.1.1.10), encoded by HN00_RS02645.
- 10-Formyltetrahydrofolate + L-Methionyl-tRNA (Met) → N-Formylmethionyl-tRNA + 5,6,7,8-Tetrahydrofolate in the cytosol. Methionyl tRNA formyltransferase (EC 2.1.2.9), encoded by HN00_RS05990. KEGG R03940; MetaNetX MNXR99604.
- ATP + L-Phenylalanine + TRNA(Phe) → AMP + H+ + L-Phenylalanyl-tRNA(Phe) + Diphosphate in the cytosol. Phenylalanyl tRNA synthetase (EC 6.1.1.20), encoded by HN00_RS06250 and HN00_RS06245.
- ATP + L-Proline + TRNA(Pro) → AMP + H+ + Diphosphate + L-Prolyl-tRNA(Pro) in the cytosol. Prolyl tRNA synthetase (EC 6.1.1.15), encoded by HN00_RS09045.
- ATP + L-Serine + TRNA(Ser) → AMP + H+ + Diphosphate + L-Seryl-tRNA(Ser) in the cytosol. Seryl tRNA synthetase (EC 6.1.1.11), encoded by HN00_RS08370 or lp_0501_missing.
- ATP + L-Threonine + TRNA(Thr) → AMP + H+ + Diphosphate + L-Threonyl-tRNA(Thr) in the cytosol. Threonyl tRNA synthetase (EC 6.1.1.3), encoded by HN00_RS04655.
- ATP + TRNA(Trp) + L-Tryptophan → AMP + H+ + Diphosphate + L-Tryptophanyl-tRNA(Trp) in the cytosol. Tryptophanyl tRNA synthetase (EC 6.1.1.2), encoded by HN00_RS02675.
- ATP + TRNA(Tyr) + L-Tyrosine → AMP + H+ + Diphosphate + L-Tyrosyl-tRNA(Tyr) in the cytosol. Tyrosyl tRNA synthetase (EC 6.1.1.1), encoded by HN00_RS00560.
- ATP + TRNA(Val) + L-Valine → AMP + H+ + Diphosphate + L-Valyl-tRNA(Val) in the cytosol. Valyl tRNA synthetase (EC 6.1.1.9), encoded by HN00_RS03270.

Subsystem: tRNA charging